Cardiolipin Biosynthesis CL(a-13:0/i-20:0/i-18:0/i-12:0)[rac] (PW498879)

Organism: Homo sapiens
Category: Metabolic

Reactions among these elements:
1. Dihydroxyacetone phosphate + NADH => Glycerol 3-phosphate + NAD; enzyme: Glycerol-3-phosphate dehydrogenase [NAD(+)], cytoplasmic (GPD1)
2. Anteisotridecanoyl-CoA + Glycerol 3-phosphate => Coenzyme A + LysoPA(a-13:0/0:0); enzyme: Glycerol-3-phosphate acyltransferase (GPAM)
3. LysoPA(a-13:0/0:0) + Isoeicosanoyl-CoA => PA(a-13:0/i-20:0) + Coenzyme A; enzyme: 1-Acyl-sn-glycerol-3-phosphate acyltransferase epsilon (AGPAT5)
4. Cytidine triphosphate + PA(a-13:0/i-20:0) => Pyrophosphate + CDP-DG(a-13:0/i-20:0); enzyme: Phosphatidate cytidylyltransferase 2 (CDS2)
5. CDP-DG(a-13:0/i-20:0) + Glycerol 3-phosphate => PGP(a-13:0/i-20:0) + Cytidine monophosphate; enzyme: CDP-diacylglycerol--glycerol-3-phosphate 3-phosphatidyltransferase, mitochondrial (PGS1)

Proteins:
Glycerol-3-phosphate dehydrogenase [NAD(+)], cytoplasmic (GPD1, P21695); 1-Acyl-sn-glycerol-3-phosphate acyltransferase epsilon (AGPAT5, Q9NUQ2); Phosphatidate cytidylyltransferase 2 (CDS2, O95674); CDP-diacylglycerol--glycerol-3-phosphate 3-phosphatidyltransferase, mitochondrial (PGS1, Q32NB8); Phosphatidylglycerophosphatase and protein-tyrosine phosphatase 1 (PTPMT1, Q8WUK0); Cardiolipin synthase (CRLS1, Q9UJA2); Glycerol-3-phosphate acyltransferase

Genes in the diagram:
GPAM

Metabolites:
Anteisotridecanoyl-CoA; CDP-DG(a-13:0/i-20:0); CDP-DG(i-18:0/i-12:0); Coenzyme A; Cytidine monophosphate; Cytidine triphosphate; Dihydroxyacetone phosphate; Glycerol 3-phosphate; Hydrogen Ion; Isoeicosanoyl-CoA; LysoPA(a-13:0/0:0); NAD; NADH; PA(a-13:0/i-20:0); PG(16:0/16:0); PGP(a-13:0/i-20:0); Phosphate; Pyrophosphate; Water

Description:
Cardiolipin (CL) is an important component of the inner mitochondrial membrane where it constitutes about 20% of the total lipid composition. It is essential for the optimal function of numerous enzymes that are involved in mitochondrial energy metabolism (Wikipedia). Cardiolipin biosynthesis occurs mainly in the mitochondria, but there also exists an alternative synthesis route for CDP-diacylglycerol that takes place in the endoplasmic reticulum. This second route may supplement this pathway. All membrane-localized enzymes are coloured dark green in the image. First, dihydroxyacetone phosphate (or glycerone phosphate) from glycolysis is used by the cytosolic enzyme glycerol-3-phosphate dehydrogenase [NAD(+)] to synthesize sn-glycerol 3-phosphate. Second, the mitochondrial outer membrane enzyme glycerol-3-phosphate acyltransferase esterifies an acyl-group to the sn-1 position of sn-glycerol 3-phosphate to form 1-acyl-sn-glycerol 3-phosphate (lysophosphatidic acid or LPA). Third, the enzyme 1-acyl-sn-glycerol-3-phosphate acyltransferase converts LPA into phosphatidic acid (PA or 1,2-diacyl-sn-glycerol 3-phosphate) by esterifying an acyl-group to the sn-2 position of the glycerol backbone. PA is then transferred to the inner mitochondrial membrane to continue cardiolipin synthesis. Fourth, magnesium-dependent phosphatidate cytidylyltransferase catalyzes the conversion of PA into CDP-diacylglycerol. Fifth, CDP-diacylglycerol--glycerol-3-phosphate 3-phosphatidyltransferase synthesizes phosphatidylglycerophosphate (PGP). Sixth, phosphatidylglycerophosphatase and protein-tyrosine phosphatase dephosphorylates PGP to form phosphatidylglycerol (PG). Last, cardiolipin synthase catalyzes the synthesis of cardiolipin by transferring a phosphatidyl group from a second CDP-diacylglycerol to PG. It requires a divalent metal cation cofactor.

References:
PMID 16678169, PMID 21173190, PMID 16460752